Ubiquinone and other terpenoid-quinone biosynthesis in Mycobacterium abscessus 5S 0708
Subsystem of AGORA2 Mycobacterium abscessus 5S 0708, a genome-scale metabolic model of Mycobacterium abscessus 5S 0708, version 2.01. It holds 19 reactions and 11 genes.
Reactions are grouped by the subsystem they have in other AGORA2 strains.

1. S-adenosylmethione:2-demthylmenaquinole methyltransferase (menaquinone 8) (AMMQLT8), EC 2.1.1.163
   2-Demethylmenaquinol 8 + S-Adenosyl-L-methionine → S-Adenosyl-L-homocysteine + H+ + Menaquinol 8  (cytoplasm)

2. S-adenosylmethione:2-demthylmenaquinone methyltransferase (menaquinone 8) (AMMQT8r)
   2-Demethylmenaquinone 8 + S-Adenosyl-L-methionine ⇌ S-Adenosyl-L-homocysteine + H+ + Menaquinone 8  (cytoplasm)
   Genes: 1001730.3.3169.peg

3. Chorismate pyruvate lyase (CHRPL), EC 4.1.3.40
   chorismate → 4-hydroxybenzoate + Pyruvate  (cytoplasm)

4. Hydroxybenzoate octaprenyltransferase (HBZOPT), EC 2.5.1.39
   4-hydroxybenzoate + all-trans-Octaprenyl diphosphate → 3-Octaprenyl-4-hydroxybenzoate + Diphosphate  (cytoplasm)

5. Octaprenyl-hydroxybenzoate decarboxylase (OPHBDC), EC 4.1.1.-
   3-Octaprenyl-4-hydroxybenzoate + H+ → 2-Octaprenylphenol + CO2  (cytoplasm)

6. 2-Octaprenylphenol hydroxylase (anaerobic) (OPHHX3)
   2-Octaprenylphenol + 2 ATP + 3 H2O + NAD+ → 2-Octaprenyl-6-hydroxyphenol + 2 ADP + 3 H+ + NADH + 2 phosphate  (cytoplasm)

7. 2-octaprenyl-6-hydroxyphenol methylase (OHPHM), EC 2.1.1.222, 2.1.1.64
   2-Octaprenyl-6-hydroxyphenol + S-Adenosyl-L-methionine → 2-Octaprenyl-6-methoxyphenol + S-Adenosyl-L-homocysteine + H+  (cytoplasm)

8. 2-octaprenyl-6-methoxyphenol hydroxylase (anaerobic) (OMPHHX3), EC 1.14.13.-
   2-Octaprenyl-6-methoxyphenol + 2 ATP + 3 H2O + NAD+ → 2-Octaprenyl-6-methoxy-1,4-benzoquinol + 2 ADP + 3 H+ + NADH + 2 phosphate  (cytoplasm)

9. 2-Octaprenyl-6-methoxy-benzoquinol methylase (OMBZLM), EC 2.1.1.201
   2-Octaprenyl-6-methoxy-1,4-benzoquinol + S-Adenosyl-L-methionine → 2-Octaprenyl-3-methyl-6-methoxy- 1,4-benzoquinol + S-Adenosyl-L-homocysteine + H+  (cytoplasm)

10. 2-Octaprenyl-3-methyl-6-methoxy-1,4-benzoquinol hydroxylase (anaerobic) (OMMBLHX3), EC 1.14.13.-
   2-Octaprenyl-3-methyl-6-methoxy- 1,4-benzoquinol + 2 ATP + 3 H2O + NAD+ → 2-Octaprenyl-3-methyl-5-hydroxy-6-methoxy-1,4-benzoquinol + 2 ADP + 3 H+ + NADH + 2 phosphate  (cytoplasm)

11. 3-Dimethylubiquinonol 3-methyltransferase (DMQMT), EC 2.1.1.64
   2-Octaprenyl-3-methyl-5-hydroxy-6-methoxy-1,4-benzoquinol + S-Adenosyl-L-methionine → S-Adenosyl-L-homocysteine + H+ + Ubiquinol-8  (cytoplasm)

12. isochorismate synthase (ICHORS), EC 5.4.99.6
   chorismate ⇌ Isochorismate  (cytoplasm)
   Genes: 1001730.3.2784.peg

13. 2-succinyl-5-enolpyruvyl-6-hydroxy-3-cyclohexene-1-carboxylic-acid synthase (SEPHCHS), EC 2.2.1.9
   2-Oxoglutarate + H+ + Isochorismate → 2-Succinyl-5-enolpyruvyl-6-hydroxy-3-cyclohexene-1-carboxylate + CO2  (cytoplasm)
   Genes: 1001730.3.3172.peg

14. 2-succinyl-6-hydroxy-2,4-cyclohexadiene-1-carboxylate synthase (SHCHCS3), EC 4.2.99.20
   2-Succinyl-5-enolpyruvyl-6-hydroxy-3-cyclohexene-1-carboxylate → 2-Succinyl-6-hydroxy-2,4-cyclohexadiene-1-carboxylate + Pyruvate  (cytoplasm)
   Genes: 1001730.3.3173.peg or 1001730.3.4356.peg

15. O-succinylbenzoate-CoA synthase (SUCBZS), EC 4.2.1.-
   2-Succinyl-6-hydroxy-2,4-cyclohexadiene-1-carboxylate → H2O + o-Succinylbenzoate  (cytoplasm)
   Genes: 1001730.3.3174.peg

16. o-succinylbenzoate-CoA ligase (SUCBZL), EC 6.2.1.26
   ATP + CoA + o-Succinylbenzoate → AMP + Diphosphate + O-Succinylbenzoyl-CoA  (cytoplasm)
   Genes: 1001730.3.3268.peg or 1001730.3.3913.peg

17. 1,4-dihydroxy-2-naphthoyl-CoA synthase (DHNAS)
   H+ + O-Succinylbenzoyl-CoA → 1,4-Dihydroxy-2-naphthoyl-CoA + H2O  (cytoplasm)
   Genes: HJ89_RS09910

18. naphthoate synthase (NPHS), EC 4.1.3.36
   O-Succinylbenzoyl-CoA → CoA + 1,4-Dihydroxy-2-naphthoate  (cytoplasm)
   Genes: 1001730.3.3183.peg

19. 1,4-dihydroxy-2-naphthoate octaprenyltransferase (DHNAOT)
   1,4-Dihydroxy-2-naphthoate + all-trans-Octaprenyl diphosphate → 2-Demethylmenaquinone 8 + CO2 + H+ + Diphosphate  (cytoplasm)
   Genes: 1001730.3.3274.peg

Genes: 1001730.3.3169.peg, 1001730.3.3274.peg, HJ89_RS09910, 1001730.3.2784.peg, 1001730.3.3183.peg, 1001730.3.3172.peg, 1001730.3.3173.peg, 1001730.3.4356.peg, 1001730.3.3268.peg, 1001730.3.3913.peg, 1001730.3.3174.peg